One subsystem of 674529.279 (emmamglass/ProbioticsAndWomensHealth), a genome-scale metabolic model of Bacteroides faecis: 12 reactions and 11 genes.
The model file names no subsystems; reactions are grouped by the subsystem or pathway that their identifiers have in BiGG, VMH, KEGG or MetaCyc, so a group may be only a fragment of its pathway.
Identifiers like btho:Btheta7330_02138 are KEGG genes, often of other species, which seem to stand in for this genome's matching genes.

reaction | equation | compartment | EC | gene rule | PMID
Cdp-Me Kinase | 4--cytidine5-diphospho-2-C-methyl-D-erythritol + ATP ⇌ 2-phospho-4--cytidine5-diphospho-2-C-methyl-D-erythritol + ADP + H+ | cytosol | 2.7.1.148 | btho:Btheta7330_02138 | -
1-Deoxy-D-xylulose-5-phosphate isomeroreductase | 2-C-methyl-D-erythritol4-phosphate + NADP ⇌ NADPH + H+ + 1-deoxy-D-xylulose5-phosphate | cytosol | 1.1.1.267 | bth:BT_2002 | -
(E)-4-hydroxy-3-methylbut-2-en-1-yl-diphosphate:oxidized ferredoxin | 2-C-methyl-D-erythritol2-4-cyclodiphosphate + 2 H+ + 2 Reducedferredoxin ⇌ H2O + 1-Hydroxy-2-methyl-2-butenyl 4-diphosphate + 2 Oxidizedferredoxin | cytosol | 1.17.7.1 | bth:BT_2517 | -
(E)-4-hydroxy-3-methylbut-2-en-1-yl diphosphate reductase | 1-Hydroxy-2-methyl-2-butenyl 4-diphosphate + NADH + H+ → DMAPP + H2O + NAD | cytosol | 1.17.1.2 | sth:STH1670 or piv:NCTC13079_00754 or bth:BT_2061 | -
(2E,6E)-farnesyl diphosphate synthetase | Isopentenyldiphosphate + DMAPP → PPi + H+ + Geranyldiphosphate | cytosol | 2.5.1.1 | bth:BT_2058 | -
(2E,6E)-farnesyl diphosphate synthase | Geranyldiphosphate + Isopentenyldiphosphate → Farnesyldiphosphate + PPi + H+ | cytosol | 2.5.1.10 | bth:BT_2058 | -
Trans,Trans-Farnesyl-Diphosphate:Isopentenyl-Diphosphate Farnesyltranstransferase | Isopentenyldiphosphate + Farnesyldiphosphate → Geranylgeranyl diphosphate + PPi + H+ | cytosol | 2.5.1.29 | bth:BT_2058 | -
(2E,6E)-Farnesyl-Diphosphate:Isopentenyl-Diphosphate Farnesyltranstransferase (Adding 5 Isopentenyl Units) | 5 Isopentenyldiphosphate + Farnesyldiphosphate → 5 PPi + 5 H+ + Farnesylfarnesylgeraniol | cytosol | 2.5.1.90 | bth:BT_3261 | -
Isopentenylpyrophosphate Isomerase | Isopentenyldiphosphate ⇌ DMAPP | cytosol | 5.3.3.2 | tav:G4V39_02645 | -
(E)-4-hydroxy-3-methylbut-2-en-1-yl diphosphate reductase | NADPH + H+ + 1-Hydroxy-2-methyl-2-butenyl 4-diphosphate → Isopentenyldiphosphate + H2O + NADP | cytosol | 1.17.1.2 | sth:STH1670 or piv:NCTC13079_00754 or bth:BT_2061 | -
Di-Trans,Poly-Cis-Decaprenyl-Diphosphate:Isopentenyl-Diphosphate | trans,trans,cis-Geranylgeranyl diphosphate + 7 Isopentenyldiphosphate → 7 PPi + 7 H+ + Bactoprenyl diphosphate | cytosol | 2.5.1.31 | bth:BT_3726 | -
2-C-methyl-D-erythritol 2,4-cyclodiphosphate synthase | CMP + 2-C-methyl-D-erythritol2-4-cyclodiphosphate → 2-phospho-4--cytidine5-diphospho-2-C-methyl-D-erythritol | cytosol | 4.6.1.12 | bth:BT_3884 | -

Subsystem: Terpenoid backbone biosynthesis